Path2Models BMID000000141286: Betalain biosynthesis
Organism: Methanococcus maripaludis (strain S2 / LL)
1 reaction and 1 gene.
The model assigns no subsystems; reactions are grouped by the KEGG pathway of their KEGG reaction, so a group may be only a fragment of its pathway. Arrows are two-way because the pipeline did not curate directions.

1. 3,4-Dihydroxy-L-phenylalanine carboxy-lyase (MNXR159_i), EC 4.1.1.25, 4.1.1.28
   H(+) + L-dopa zwitterion ⇌ CO(2) + dopamine  (intracellular)
   Genes: mfnA
   KEGG R02080